Shewanella_baltica_S14_bc11_testmultiplegenomes (TheMEMOLab/SalmonMicrobialGenomeAtlas_SMGA): Fructose and mannose metabolism
Organism: Shewanella baltica
4 reactions and 4 genes.

reaction | equation | compartment | EC | gene rule | PMID
FBA2: D-Fructose 1-Phosphate D-Glyceraldehyde-3-Phosphate-Lyase | D-Fructose 1-phosphate <-> Dihydroxyacetone phosphate + D-Glyceraldehyde | cytosol | 4.1.2.13 | Shewanella_baltica_S14_bc11__testmultiplegenomes.RAST.CDS.866 | -
HEX7: Hexokinase (D-Fructose:ATP) | ATP + D-Fructose -> ADP + D-Fructose 6-phosphate + H+ | cytosol | 2.7.1.1, 2.7.1.4 | Shewanella_baltica_S14_bc11__testmultiplegenomes.RAST.CDS.68 | -
F6PE4PL: D-Fructose-6-phosphate D-erythrose-4-phosphate-lyase | D-Fructose 6-phosphate + phosphate -> Acetyl phosphate + D-Erythrose 4-phosphate + H2O | cytosol | - | Shewanella_baltica_S14_bc11__testmultiplegenomes.RAST.CDS.3446 | -
SBTPD: sorbitol-6-phosphate dehydrogenase | NAD+ + D-Sorbitol 6-phosphate <-> D-Fructose 6-phosphate + H+ + NADH | cytosol | 1.1.1.140 | Shewanella_baltica_S14_bc11__testmultiplegenomes.RAST.CDS.2031 | -

Genes: Shewanella_baltica_S14_bc11__testmultiplegenomes.RAST.CDS.3446, Shewanella_baltica_S14_bc11__testmultiplegenomes.RAST.CDS.866, Shewanella_baltica_S14_bc11__testmultiplegenomes.RAST.CDS.68, Shewanella_baltica_S14_bc11__testmultiplegenomes.RAST.CDS.2031